thiamine diphosphate biosynthesis III (Staphylococcus) in an organism or community that the file does not name
Subsystem of filtered-Reactions.tbl (DriesClose/Validation-PaRMMoSaHN), a genome-scale metabolic model of an organism or community that the file does not name. It holds 4 reactions and 1 gene.

1. ATP:thiamine diphosphotransferase, EC 2.7.6.2
   ATP + Thiamin -> H+ + TPP + AMP  (cytosol)

2. ATP:thiamine-diphosphate phosphotransferase, EC 2.7.6.2
   TPP + ATP -> ADP + Thiamin triphosphate  (cytosol)

3. 2-methyl-4-amino-5-hydroxymethylpyrimidine-diphosphate:4-methyl-5-(2-phosphoethyl)-thiazole 2-methyl-4-aminopyridine-5-methenyltransferase, EC 2.5.1.3
   4-Methyl-5--2-phosphoethyl-thiazole + 4-Amino-2-methyl-5-diphosphomethylpyrimidine -> PPi + Thiamine phosphate  (cytosol)
   Genes: EABAIN_06790

4. thiamine-phosphate diphosphorylase, EC 2.5.1.3
   H+ + 4-Amino-2-methyl-5-diphosphomethylpyrimidine + 2-(2-Carboxy-4-methylthiazol-5-yl)ethyl phosphate -> PPi + CO2 + Thiamine phosphate  (cytosol)
   Genes: EABAIN_06790